1353.8 (emmamglass/PATHGENN): Phenylalanine metabolism
Organism: Enterococcus gallinarum
12 reactions and 21 genes.
The model file names no subsystems; reactions are grouped by the subsystem or pathway that their identifiers have in BiGG, VMH, KEGG or MetaCyc, so a group may be only a fragment of its pathway.
Gene identifiers with a prefix, such as ega:AL523_07520, appear to be sequence matches in KEGG and can belong to other species.

1. Acetaldehyde Dehydrogenase (Acetylating) (rxn32711_c), EC 1.2.1.10
   NAD + CoA + Acetaldehyde <-> NADH + Acetyl-CoA + H+  (cytosol)
   Genes: ega:AL523_07520

2. N-Benzoylglycine amidohydrolase (rxn01037_c), EC 3.5.1.32
   Hippurate + H2O <-> Glycine + Benzoate  (cytosol)
   Genes: amon:H9L24_05750

3. 2,3-Dehydroadipyl-Coa Hydratase (rxn37816_c), EC 4.2.1.17
   (3S)-3-Hydroxyadipyl-CoA <-> 5-Carboxy-2-pentenoyl-CoA + H2O  (cytosol)
   Genes: dex:HWD60_13890

4. trans-Cinnamate,NADH:oxygen oxidoreductase (2,3-hydroxylating) (rxn04598_c), EC 1.14.12.19
   (E)-Cinnamate + NADH + O2 + H+ -> cis-3-(3-Carboxyethenyl)-3,5-cyclohexadiene-1,2-diol + NAD  (cytosol)
   Genes: magq:MGMAQ_2659 or ffa:FFWV33_14990

5. 3-phenylpropanoate,NADH:oxygen oxidoreductase (2,3-hydroxylating) (rxn04597_c), EC 1.14.12.19
   Phenylpropanoate + NADH + O2 + H+ -> cis-3-(3-carboxyethyl)-3,5-cyclohexadiene-1,2-diol + NAD  (cytosol)
   Genes: magq:MGMAQ_2659 or ffa:FFWV33_14990

6. 2-phenylacetamide amidohydrolase (rxn32389_c), EC 3.5.1.4
   2-Phenylacetamide + H2O + H+ <-> NH3 + PACT  (cytosol)
   Genes: vei:Veis_0353 or fbt:D770_25305 or ega:AL523_00690 or lagg:B0E33_10030

7. Phenylacetate-Coa Ligase (rxn30045_c), EC 6.2.1.30
   PACT + ATP + CoA -> Phenylacetyl-CoA + PPi + AMP + 2 H+  (cytosol)
   Genes: dalk:DSCA_28400 or dwd:DSCW_47150 or dba:Dbac_1405

8. Phenylacetyl-Coa:Oxygen Oxidoreductase (1,2-Epoxidizing) (rxn16679_c), EC 1.14.13.149
   NADPH + O2 + H+ + Phenylacetyl-CoA -> 2-(1,2-Epoxy-1,2-dihydrophenyl)acetyl-CoA + H2O + NADP  (cytosol)
   Genes: nmk:CHR53_20320 or pof:GS400_12190

9. Caffeoyl-CoA O-methyltransferase (rxn33688_c), EC 2.1.1.104
   Caffeoyl-CoA + S-Adenosyl-L-methionine <-> Feruloyl-CoA + S-Adenosyl-homocysteine + H+  (cytosol)
   Genes: mhd:Marky_1547

10. Phenylalanine Transaminase (rxn38254_c), EC 2.6.1.1, 2.6.1.5, 2.6.1.57
   L-Glutamate + Phenylpyruvate <-> 2-Oxoglutarate + L-Phenylalanine  (cytosol)
   Genes: ega:AL523_08705 or cku:UL82_00420 or pfu:PF0522 or mdv:C5Q96_00430

11. D-Phenylalanine:2-oxoglutarate aminotransferase (rxn01156_c), EC 2.6.1.21
   D-Phenylalanine + 2-Oxoglutarate <-> Phenylpyruvate + D-Glutamate  (cytosol)
   Genes: ega:AL523_12695

12. Phenylpyruvate Dioxygenase (rxn38314_c), EC 1.13.11.27
   O2 + Phenylpyruvate -> 2-Hydroxyphenylacetate + CO2  (cytosol)
   Genes: eta:ETA_15010